AGORA2 Klebsiella pneumoniae subsp pneumoniae KPNIH2: Respiration
Organism: Klebsiella pneumoniae subsp pneumoniae KPNIH2
32 reactions and 19 genes.
Reactions are grouped by the subsystem they have in other AGORA2 strains.

1. ATP synthase (four protons for one ATP), periplasmatic
   ADP [cytoplasm] + 4 H+ [periplasm] + phosphate [cytoplasm] -> ATP [cytoplasm] + H2O [cytoplasm] + 3 H+ [cytoplasm]

2. cytochrome oxidase bd (ubiquinol-8: 2 protons), periplasmatic
   2 H+ [cytoplasm] + 0.5 O2 [cytoplasm] + Ubiquinol-8 [cytoplasm] -> H2O [cytoplasm] + 2 H+ [periplasm] + Ubiquinone-8 [cytoplasm]

3. formate dehydrogenase (quinone-8: 2 protons), periplasmatic
   Formate [cytoplasm] + 3 H+ [cytoplasm] + Ubiquinone-8 [cytoplasm] -> CO2 [cytoplasm] + 2 H+ [periplasm] + Ubiquinol-8 [cytoplasm]

4. FMNH2-dependent monooxygenase, EC 1.14.14.5
   Reduced FMN + Isethionic acid + O2 -> FMN + glycolaldehyde + H2O + H+ + Sulfite  (cytoplasm)
   Genes: WP_004151832.1 or WP_002898293.1 or KPNIH2_RS13650 or KPNIH2_RS21495 or KPNIH2_RS17170 or WP_002915347.1

5. FMNH2-dependent monooxygenase (methanesulfonate), EC 1.14.14.34, 1.14.14.5, 1.14.14.
   Reduced FMN + methanesulfonate + O2 -> formaldehyde + FMN + H2O + H+ + Sulfite  (cytoplasm)
   Genes: KPNIH2_RS17170 or WP_002915347.1 or KPNIH2_RS21495 or WP_004151832.1 or WP_002898293.1 or KPNIH2_RS13650

6. FMNH2-dependent monooxygenase (ethanesulfonate)
   ethanesulfonate + Reduced FMN + O2 -> Acetaldehyde + FMN + H2O + H+ + Sulfite  (cytoplasm)
   Genes: WP_004151832.1 or WP_002898293.1 or KPNIH2_RS13650 or KPNIH2_RS21495 or WP_002915347.1 or KPNIH2_RS17170

7. FMNH2-dependent monooxygenase (butanesulfonate), EC 1.14.14.5
   butanesulfonate + Reduced FMN + O2 -> Butanal + FMN + H2O + H+ + Sulfite  (cytoplasm)
   Genes: KPNIH2_RS21495 or WP_002915347.1 or KPNIH2_RS17170 or KPNIH2_RS13650 or WP_002898293.1 or WP_004151832.1

8. FMN-dependent monooxygenase (hexanesulfonate)
   Reduced FMN + hexanesulfonate + O2 -> FMN + H2O + H+ + hexanal + Sulfite  (cytoplasm)
   Genes: KPNIH2_RS21495 or WP_002915347.1 or KPNIH2_RS17170 or WP_002898293.1 or WP_004151832.1 or KPNIH2_RS13650

9. FMNH2-dependent monooxygenase (sulfoacetate)
   Reduced FMN + O2 + sulfoacetate -> FMN + glyoxylate + H2O + H+ + Sulfite  (cytoplasm)
   Genes: KPNIH2_RS13650 or WP_004151832.1 or WP_002898293.1 or KPNIH2_RS21495 or WP_002915347.1 or KPNIH2_RS17170

10. Fe2 NAD oxidoreductase
   2 Fe2+ + H+ + NAD+ <-> 2 Fe3+ + NADH  (cytoplasm)
   Genes: KPNIH2_RS25990

11. flavin reductase (NAD), EC 1.5.1.36, 1.5.1.41
   H+ + NADH + Riboflavin -> NAD+ + Reduced riboflavin  (cytoplasm)
   Genes: KPNIH2_RS22875

12. frdo, EC 1.18.1.2
   Reduced ferredoxin + NADP+ -> Oxidized ferredoxin + H+ + NADPH  (cytoplasm)
   Genes: WP_002922904.1 or WP_002898475.1 or KPNIH2_RS17265

13. hydrogenase (ubiquinone-8: 2 protons), periplasmatic
   Hydrogen [cytoplasm] + 2 H+ [cytoplasm] + Ubiquinone-8 [cytoplasm] -> 2 H+ [periplasm] + Ubiquinol-8 [cytoplasm]

14. NADH dehydrogenase (ubiquinone-8 ), EC 1.6.5.3
   H+ + NADH + Ubiquinone-8 -> NAD+ + Ubiquinol-8  (cytoplasm)
   Genes: KPNIH2_RS10700 or WP_002900778.1

15. NADH dehydrogenase (ubiquinone-8 & 3.5 protons), periplasmatic
   4.5 H+ [cytoplasm] + NADH [cytoplasm] + Ubiquinone-8 [cytoplasm] -> 3.5 H+ [periplasm] + NAD+ [cytoplasm] + Ubiquinol-8 [cytoplasm]

16. Nitrate reductase (Ubiquinol-8), periplasmatic
   2 H+ [cytoplasm] + Nitrate [cytoplasm] + Ubiquinol-8 [cytoplasm] -> H2O [cytoplasm] + 2 H+ [periplasm] + Nitrite [cytoplasm] + Ubiquinone-8 [cytoplasm]

17. nitrite Reductase (NADH), EC 1.7.1.15
   5 H+ + 3 NADH + Nitrite -> 2 H2O + 3 NAD+ + Ammonium  (cytoplasm)
   Genes: 1087441.3.1647_50.peg or 1087441.3.2269_49_52.peg or 1087441.3.2269_49_52.peg

18. Nitrite reductase (NADP), EC 1.7.1.4
   5 H+ + 3 NADPH + Nitrite -> 2 H2O + 3 NADP+ + Ammonium  (cytoplasm)
   Genes: 1087441.3.1647_50.peg or 1087441.3.2269_49_52.peg or 1087441.3.2269_49_52.peg

19. sn-glycerol 3-phosphate:quinone oxidoreductase
   Glycerol 3-phosphate + Chinone <-> Dihydroxyacetone phosphate + Hydroquinone  (cytoplasm)
   Genes: WP_002920554.1

20. Cytochrome oxidase, proton pump (Menaquinol), periplasmatic
   4 H+ [cytoplasm] + Menaquinol 8 [cytoplasm] + 0.5 O2 [cytoplasm] -> H2O [cytoplasm] + 4 H+ [periplasm] + Menaquinone 8 [cytoplasm]

21. NADH dehydrogenase (menaquinone-8 & 0 protons), EC 1.6.5.3
   H+ + Menaquinone 8 + NADH -> Menaquinol 8 + NAD+  (cytoplasm)
   Genes: KPNIH2_RS10700 or WP_002900778.1

22. cytochrome oxidase bd (menaquinol-8: 2 protons), periplasmatic
   2 H+ [cytoplasm] + Menaquinol 8 [cytoplasm] + 0.5 O2 [cytoplasm] -> H2O [cytoplasm] + 2 H+ [periplasm] + Menaquinone 8 [cytoplasm]

23. NADH dehydrogenase (menaquinone-8 & 2 protons), periplasmatic
   3 H+ [cytoplasm] + Menaquinone 8 [cytoplasm] + NADH [cytoplasm] -> 2 H+ [periplasm] + Menaquinol 8 [cytoplasm] + NAD+ [cytoplasm]

24. Dimethyl sulfoxide reductase (Menaquinol 8), EC 1.8.5.3
   Dimethyl sulfoxide + Menaquinol 8 -> Dimethyl sulfide + H2O + Menaquinone 8  (cytoplasm)
   Genes: KPNIH2_RS21290 and unknown gene and (KPNIH2_RS21300 or KPNIH2_RS0128125)

25. Dimethyl sulfoxide reductase (Menaquinol), periplasmatic
   Dimethyl sulfoxide [periplasm] + Menaquinol 8 [cytoplasm] -> Dimethyl sulfide [periplasm] + H2O [periplasm] + Menaquinone 8 [cytoplasm]

26. Nitrate reductase (Menaquinol-8), periplasmatic
   2 H+ [cytoplasm] + Menaquinol 8 [cytoplasm] + Nitrate [cytoplasm] -> H2O [cytoplasm] + 2 H+ [periplasm] + Menaquinone 8 [cytoplasm] + Nitrite [cytoplasm]

27. Trimethylamine N-oxide reductase (menaquinol 8), EC 1.6.6.9
   H+ + Menaquinol 8 + Trimethylamine N-oxide -> H2O + Menaquinone 8 + trimethylamine  (cytoplasm)
   Genes: (KPNIH2_RS21300 or KPNIH2_RS0128125) and unknown gene and KPNIH2_RS21290

28. Dimethyl sulfoxide reductase (Demethylmenaquinol 8), EC 1.8.5.3
   2-Demethylmenaquinol 8 + Dimethyl sulfoxide -> 2-Demethylmenaquinone 8 + Dimethyl sulfide + H2O  (cytoplasm)
   Genes: (KPNIH2_RS0128125 or KPNIH2_RS21300) and unknown gene and KPNIH2_RS21290

29. NADH dehydrogenase (demethylmenaquinone-8 & 2.8 protons), periplasmatic
   2-Demethylmenaquinone 8 [cytoplasm] + 3.8 H+ [cytoplasm] + NADH [cytoplasm] -> 2-Demethylmenaquinol 8 [cytoplasm] + 2.8 H+ [periplasm] + NAD+ [cytoplasm]

30. Dimethyl sulfoxide reductase (2-demethylmenaquinone), periplasmatic
   2-Demethylmenaquinol 8 [cytoplasm] + Dimethyl sulfoxide [periplasm] -> 2-Demethylmenaquinone 8 [cytoplasm] + Dimethyl sulfide [periplasm] + H2O [periplasm]

31. NADH dehydrogenase (demethylmenaquinone-8 & 0 protons), EC 1.6.5.3
   2-Demethylmenaquinone 8 + H+ + NADH -> 2-Demethylmenaquinol 8 + NAD+  (cytoplasm)
   Genes: WP_002900778.1 or KPNIH2_RS10700

32. Trimethylamine N-oxide reductase (demethylmenaquinol 8), EC 1.6.6.9
   2-Demethylmenaquinol 8 + H+ + Trimethylamine N-oxide -> 2-Demethylmenaquinone 8 + H2O + trimethylamine  (cytoplasm)
   Genes: KPNIH2_RS21290 and unknown gene and (KPNIH2_RS21300 or KPNIH2_RS0128125)